Transport, Inner Membrane in an organism or community that the file does not name
Subsystem of bin53.mdl (vicru93/Community-scale-metabolic-modelling-in-AD), a genome-scale metabolic model of an organism or community that the file does not name. It holds 9 reactions and 13 genes.
The model file names no subsystems; reactions are grouped by the subsystem or pathway that their identifiers have in BiGG, VMH, KEGG or MetaCyc, so a group may be only a fragment of its pathway.

1. INSt2r (rxn05316_c0)
   H+ [extracellular space] + Inosine [extracellular space] ⇌ H+ [cytosol] + Inosine [cytosol]
   Genes: bin53.fa_assembly.RAST.CDS.287_mRNA and bin53.fa_assembly.RAST.CDS.287
   MetaNetX MNXR100850

2. putrescine transport via ABC system (rxn05163_c0), EC 3.6.3.31
   H2O [cytosol] + ATP [cytosol] + Putrescine [extracellular space] → ADP [cytosol] + Phosphate [cytosol] + H+ [cytosol] + Putrescine [cytosol]
   Genes: bin53.fa_assembly.RAST.CDS.1202_mRNA and bin53.fa_assembly.RAST.CDS.1202
   MetaNetX MNXR103338

3. formate transport in via proton symport (rxn05559_c0)
   Formate [extracellular space] + H+ [extracellular space] ⇌ Formate [cytosol] + H+ [cytosol]
   Genes: bin53.fa_assembly.RAST.CDS.299_mRNA and bin53.fa_assembly.RAST.CDS.299
   MetaNetX MNXR99621

4. L-fucose transport via proton symport (rxn05691_c0)
   H+ [extracellular space] + L-Fucose [extracellular space] ⇌ H+ [cytosol] + L-Fucose [cytosol]
   Genes: bin53.fa_assembly.RAST.CDS.329 and bin53.fa_assembly.RAST.CDS.329_mRNA
   MetaNetX MNXR126357

5. Adenosylcobalamin transport via ABC system (periplasm) (rxn08070_c0), EC 3.6.3.33
   H2O [cytosol] + ATP [cytosol] + Calomide [extracellular space] → ADP [cytosol] + Phosphate [cytosol] + H+ [cytosol] + Calomide [cytosol]
   Genes: bin53.fa_assembly.RAST.CDS.1479 and bin53.fa_assembly.RAST.CDS.1002 and bin53.fa_assembly.RAST.CDS.1003
   MetaNetX MNXR138018

6. deoxyuridine transport in via proton symport (periplasm) (rxn08376_c0)
   H+ [extracellular space] + Deoxyuridine [extracellular space] ⇌ H+ [cytosol] + Deoxyuridine [cytosol]
   Genes: bin53.fa_assembly.RAST.CDS.287_mRNA and bin53.fa_assembly.RAST.CDS.287
   MetaNetX MNXR97820

7. deoxyguanosine transport in via proton symport (periplasm) (rxn08323_c0)
   H+ [extracellular space] + Deoxyguanosine [extracellular space] ⇌ H+ [cytosol] + Deoxyguanosine [cytosol]
   Genes: bin53.fa_assembly.RAST.CDS.287_mRNA and bin53.fa_assembly.RAST.CDS.287
   MetaNetX MNXR97325

8. arginine/ornithine antiporter (periplasm) (rxn08153_c0)
   L-Arginine [extracellular space] + Ornithine [cytosol] ⇌ L-Arginine [cytosol] + Ornithine [extracellular space]
   Genes: bin53.fa_assembly.RAST.CDS.1827_mRNA and bin53.fa_assembly.RAST.CDS.1827
   MetaNetX MNXR95946

9. h2s transport (periplasm) (rxn08689_c0)
   H2S [cytosol] ⇌ H2S [extracellular space]
   MetaNetX MNXR100494

Genes: bin53.fa_assembly.RAST.CDS.287_mRNA, bin53.fa_assembly.RAST.CDS.287, bin53.fa_assembly.RAST.CDS.1202_mRNA, bin53.fa_assembly.RAST.CDS.1202, bin53.fa_assembly.RAST.CDS.299_mRNA, bin53.fa_assembly.RAST.CDS.299, bin53.fa_assembly.RAST.CDS.329, bin53.fa_assembly.RAST.CDS.329_mRNA, bin53.fa_assembly.RAST.CDS.1479, bin53.fa_assembly.RAST.CDS.1002, bin53.fa_assembly.RAST.CDS.1003, bin53.fa_assembly.RAST.CDS.1827_mRNA, bin53.fa_assembly.RAST.CDS.1827